Sulfur cycle - Helicobacter suis
KEGG pathway hsh01320
Organism: Helicobacter suis (Prokaryotes > Bacteria > Campylobacterota > Helicobacter)
The steps and any description are KEGG's general ones. This genome's genes are matched to them by orthology.
Class: Pathway map

Reactions
  Hydrogen sulfide => L-Cysteine. O-Acetyl-L-serine + Hydrogen sulfide <=> L-Cysteine + Acetate (R00897, EC 2.5.1.47). Catalysed by cysteine synthase: cysK_1 (NHP194022_07890), cysK_2 (NHP194022_13940).

Modules complete in this genome
  Cysteine biosynthesis, serine => cysteine (M00021)
